AGORA2 Helicobacter pylori J99: Vitamin B6 metabolism
Organism: Helicobacter pylori J99
10 reactions and 9 genes.
Reactions are grouped by the subsystem they have in other AGORA2 strains.

1. Pyridoxine biosynthesis glutamine amidotransferase, EC 2.4.2.-
   Glyceraldehyde 3-phosphate + L-glutamine + D-ribulose 5-phosphate(2-) => L-glutamate + 3 H2O + H+ + phosphate + Pyridoxal 5-phosphate  (cytoplasm)

2. O-Phospho-4-hydroxy-L-threonine:2-oxoglutarate aminotransferase, EC 2.6.1.52
   L-glutamate + 2-Oxo-3-hydroxy-4-phosphobutanoate <=> 2-Oxoglutarate + O-Phospho-4-hydroxy-L-threonine  (cytoplasm)
   Genes: 85963.7.737.peg

3. 4-Hydroxy-L-threonine synthase, EC 4.2.3.1
   H2O + O-Phospho-4-hydroxy-L-threonine => 4-Hydroxy-L-threonine + phosphate  (cytoplasm)
   Genes: WP_001117379.1 or YH61_RS04415

4. NAD-dependent threonine 4-phosphate dehydrogenase, EC 1.1.1.262
   NAD+ + O-Phospho-4-hydroxy-L-threonine <=> 2-Amino-3-oxo-4-phosphonooxybutyrate + H+ + NADH  (cytoplasm)
   Genes: 85963.7.1618_6.peg

5. 4-hydroxythreonine-4-phosphate dehydrogenase, EC 1.1.1.262
   2-Amino-3-oxo-4-phosphonooxybutyrate + H+ => 3-Amino-2-oxopropyl phosphate + CO2  (cytoplasm)
   Genes: YH61_RS04940 or WP_001075049.1

6. pyridoxine 5-phosphate synthase, EC 2.6.99.2
   3-Amino-2-oxopropyl phosphate + 1-deoxy-D-xylulose 5-phosphate => 2 H2O + H+ + Pyridoxine 5-phosphate + phosphate  (cytoplasm)
   Genes: 85963.7.1617.peg

7. 4-(phosphonooxy)threonine:NAD oxidoreductase
   NAD+ + O-Phospho-4-hydroxy-L-threonine <=> 3-Amino-2-oxopropyl phosphate + CO2 + NADH  (cytoplasm)
   Genes: WP_001075049.1 or YH61_RS04940

8. Pyridoxamine Kinase, EC 2.7.1.35
   ATP + Pyridoxamine => ADP + H+ + Pyridoxamine 5-phosphate  (cytoplasm)
   Genes: WP_000261676.1 or YH61_RS02955

9. Pyridoxal Kinase, EC 2.7.1.35
   ATP + Pyridoxal => ADP + H+ + Pyridoxal 5-phosphate  (cytoplasm)
   Genes: YH61_RS02955 or WP_000261676.1

10. Pyridoxine Kinase, EC 2.7.1.35
   ATP + Pyridoxine => ADP + H+ + Pyridoxine 5-phosphate  (cytoplasm)
   Genes: WP_000261676.1 or YH61_RS02955